One subsystem of I49 (AGStecher/OMM12-Resource), a genome-scale metabolic model of Limosilactobacillus reuteri: 13 reactions and 2 genes.

1. Adenosine:phosphate alpha-D-ribosyltransferase, EC 2.4.2.1
   Phosphate + Adenosine <-> Adenine + Ribose 1-phosphate  (cytosol)
   Genes: QQR15475_1

2. Deoxyadenosine:orthophosphate ribosyltransferase, EC 2.4.2.1
   Phosphate + Deoxyadenosine <-> Adenine + deoxyribose-1-phosphate  (cytosol)
   Genes: QQR15475_1

3. Deoxyguanosine:orthophosphate ribosyltransferase, EC 2.4.2.2, 2.4.2.4
   Phosphate + Deoxyguanosine <-> Guanine + deoxyribose-1-phosphate  (cytosol)
   Genes: QQR15475_1 or QQR15476_1

4. guanosine:phosphate alpha-D-ribosyltransferase, EC 2.4.2.1
   Phosphate + Guanosine <-> Ribose 1-phosphate + Guanine  (cytosol)
   Genes: QQR15475_1

5. inosine:phosphate alpha-D-ribosyltransferase, EC 2.4.2.1
   Phosphate + Inosine <-> Ribose 1-phosphate + HYXN  (cytosol)
   Genes: QQR15475_1

6. Deoxyinosine:orthophosphate ribosyltransferase, EC 2.4.2.2, 2.4.2.4
   Phosphate + Deoxyinosine <-> deoxyribose-1-phosphate + HYXN  (cytosol)
   Genes: QQR15475_1 or QQR15476_1

7. deoxyuridine:orthophosphate 2-deoxy-D-ribosyltransferase, EC 2.4.2.2, 2.4.2.4
   Phosphate + Deoxyuridine <-> Uracil + deoxyribose-1-phosphate  (cytosol)
   Genes: QQR15475_1 or QQR15476_1

8. Uridine:phosphate alpha-D-ribosyltransferase, EC 2.4.2.2, 2.4.2.3
   Phosphate + Uridine <-> Uracil + Ribose 1-phosphate  (cytosol)
   Genes: QQR15476_1

9. purine-nucleoside:phosphate ribosyltransferase, EC 2.4.2.1
   Phosphate + Nebularine <-> Ribose 1-phosphate + Purine  (cytosol)
   Genes: QQR15475_1

10. 5-fluorouridine:phosphate alpha-D-ribosyltransferase, EC 2.4.2.2, 2.4.2.3
   Ribose 1-phosphate + 5-FU <-> Phosphate + 5-Fluorouridine  (cytosol)
   Genes: QQR15476_1

11. N-Ribosylnicotinamide:orthophosphate ribosyltransferase, EC 2.4.2.1
   Phosphate + N-Ribosylnicotinamide -> H+ + Ribose 1-phosphate + Nicotinamide  (cytosol)
   Genes: QQR15475_1

12. Nicotinate D-ribonucleoside:orthophosphate ribosyltransferase, EC 2.4.2.1
   Phosphate + Nicotinate D-ribonucleoside -> H+ + Ribose 1-phosphate + Niacin  (cytosol)
   Genes: QQR15475_1

13. Xanthosine:orthophosphate ribosyltransferase, EC 2.4.2.1
   Phosphate + Xanthosine -> Ribose 1-phosphate + XAN  (cytosol)
   Genes: QQR15475_1

Genes: QQR15475_1, QQR15476_1

Subsystem: nucleoside and nucleotide degradation (archaea)